A KEGG organism pathway
Organism: Amphiprion ocellaris (clown anemonefish) (Eukaryotes > Animals > Fishes > other Teleostei) (part 8 of 14)
Projected from a reference pathway through KEGG orthologs, so not all of it need apply to this organism.

Further reactions:
- 2,5-Dichloro-4-oxohex-2-enedioate <=> 2,5-Dichloro-carboxymethylenebut-2-en-4-olide. 2,5-Dichloro-carboxymethylenebut-2-en-4-olide + H2O <=> 2,5-Dichloro-4-oxohex-2-enedioate (R06835, EC 3.1.1.45). Catalysed by carboxymethylenebutenolidase: cmbl (111581037).
- L-Glutamate <=> L-Glutamine. L-Glutamine + H2O <=> L-Glutamate + Ammonia (R00256, EC 3.5.1.2, 6.3.5.5). Catalysed by glutaminase: glsb (111563286), gls2a (111567038), 111574163, gls2b (111576053); carbamoyl-phosphate synthase / aspartate carbamoyltransferase / dihydroorotase: cad.
- 2-Oxoglutaramate <=> 2-Oxoglutarate. 2-Oxoglutaramate + H2O <=> 2-Oxoglutarate + Ammonia (R00269, EC 3.5.1.3). Catalysed by omega-amidase: nit2 (111566461).
- L-Glutamate <=> (S)-1-Pyrroline-5-carboxylate. (S)-1-Pyrroline-5-carboxylate + NAD+ + 2 H2O <=> L-Glutamate + NADH + H+ (R00707, EC 1.2.1.88). Catalysed by 1-pyrroline-5-carboxylate dehydrogenase: aldh4a1.
- 2-Oxoglutarate <=> L-Glutamate. L-Glutamate + NAD+ + H2O <=> 2-Oxoglutarate + Ammonia + NADH + H+ (R00243, EC 1.4.1.3). Catalysed by glutamate dehydrogenase (NAD(P)+): 111568543, glud1b.
- Glycine + 2-Oxoglutarate <=> Glyoxylate + L-Glutamate. Glycine + H2O + Oxygen <=> Glyoxylate + Ammonia + Hydrogen peroxide (R00366, EC 1.4.3.3). Catalysed by D-amino-acid oxidase: dao (111588560).
- Glyoxylate <=> Glycolate. Glycolate + NADP+ <=> Glyoxylate + NADPH + H+ (R00465, EC 1.1.1.79). Catalysed by glyoxylate/hydroxypyruvate reductase: grhprb, grhpra.
- Glyoxylate <=> (4R)-4-Hydroxy-2-oxoglutarate. (4R)-4-Hydroxy-2-oxoglutarate <=> Pyruvate + Glyoxylate (R00471, EC 4.1.3.16). Catalysed by 4-hydroxy-2-oxoglutarate aldolase: hoga1 (111580411).
- (4R)-4-Hydroxy-2-oxoglutarate <=> L-erythro-4-Hydroxyglutamate. L-erythro-4-Hydroxyglutamate + 2-Oxoglutarate <=> (4R)-4-Hydroxy-2-oxoglutarate + L-Glutamate (R05052, EC 2.6.1.1). Catalysed by aspartate aminotransferase, cytoplasmic: got1, got1l1, 111580410; aspartate aminotransferase, mitochondrial: got2b.
- L-erythro-4-Hydroxyglutamate <=> L-1-Pyrroline-3-hydroxy-5-carboxylate. L-1-Pyrroline-3-hydroxy-5-carboxylate + NAD+ + 2 H2O <=> L-erythro-4-Hydroxyglutamate + NADH + H+ (R04444, EC 1.2.1.88). Catalysed by 1-pyrroline-5-carboxylate dehydrogenase: aldh4a1.
- L-erythro-4-Hydroxyglutamate <=> L-1-Pyrroline-3-hydroxy-5-carboxylate. L-1-Pyrroline-3-hydroxy-5-carboxylate + NADP+ + 2 H2O <=> L-erythro-4-Hydroxyglutamate + NADPH + H+ (R04445, EC 1.2.1.88). Catalysed by 1-pyrroline-5-carboxylate dehydrogenase: aldh4a1.
- L-erythro-4-Hydroxyglutamate <=> L-4-Hydroxyglutamate semialdehyde. L-erythro-4-Hydroxyglutamate + NADH + H+ <=> L-4-Hydroxyglutamate semialdehyde + NAD+ + H2O (R05051, EC 1.2.1.88). Catalysed by 1-pyrroline-5-carboxylate dehydrogenase: aldh4a1.
- L-Serine + Glyoxylate <=> Glycine + Hydroxypyruvate. L-Serine + Pyruvate <=> Hydroxypyruvate + L-Alanine (R00585, EC 2.6.1.51). Catalysed by alanine-glyoxylate transaminase / serine-glyoxylate transaminase / serine-pyruvate transaminase: agxta, agxtb.
- Pyridoxine <=> Pyridoxine phosphate. ATP + Pyridoxine <=> ADP + Pyridoxine phosphate (R01909, EC 2.7.1.35). Catalysed by pyridoxine kinase: 111571837, pdxkb (111579479).
- Pyridoxine <=> Pyridoxine phosphate. Pyridoxine + Orthophosphate <=> Pyridoxine phosphate + H2O (R01911, EC 3.1.3.74). Catalysed by pyridoxal phosphatase: pdxp (111564709); pyridoxal phosphate phosphatase PHOSPHO2: phospho2 (111567203).
- Hydroxypyruvate <=> 2-Hydroxy-3-oxopropanoate (R01394, EC 5.3.1.22). Catalysed by hydroxypyruvate isomerase: hyi (111588676).
- Glycine <=> L-2-Amino-3-oxobutanoic acid. Acetyl-CoA + Glycine <=> CoA + L-2-Amino-3-oxobutanoic acid (R00371, EC 2.3.1.29). Catalysed by glycine C-acetyltransferase: gcat (111575487).
- Glycine <=> L-Threonine. L-Threonine <=> Glycine + Acetaldehyde (R00751, EC 4.1.2.48). Catalysed by threonine aldolase: 111585916, tha1 (111585917).
- L-Threonine <=> L-2-Amino-3-oxobutanoic acid. L-Threonine + NAD+ <=> L-2-Amino-3-oxobutanoic acid + NADH + H+ (R01465, EC 1.1.1.103). Catalysed by threonine 3-dehydrogenase: 111562792, tdh2 (111578480), 111578791, tdh (111586383).
- L-Aspartate <=> N-Acetyl-L-aspartate. Acetyl-CoA + L-Aspartate <=> CoA + N-Acetyl-L-aspartate (R00487, EC 2.3.1.17). Catalysed by aspartate N-acetyltransferase: aspnat (111567478), 111583385.
- L-Aspartate <=> N-Acetyl-L-aspartate. N-Acetyl-L-aspartate + H2O <=> Acetate + L-Aspartate (R00488, EC 3.5.1.15). Catalysed by aspartoacylase: aspa (111572621).
- D-Aspartate <=> Oxaloacetate. D-Aspartate + H2O + Oxygen <=> Oxaloacetate + Ammonia + Hydrogen peroxide (R00359, EC 1.4.3.1). Catalysed by D-aspartate oxidase: ddo (111578562).
- Acetate <=> Acetyl adenylate. ATP + Acetate <=> Diphosphate + Acetyl adenylate (R00316, EC 6.2.1.1). Catalysed by acetyl-CoA synthetase: 111566658, acss2l, acss1, acss2.
- Acetyl adenylate <=> Acetyl-CoA. Acetyl adenylate + CoA <=> AMP + Acetyl-CoA (R00236, EC 6.2.1.1). Catalysed by acetyl-CoA synthetase: 111566658, acss2l, acss1, acss2.
- Acetaldehyde <=> Acetate. Acetaldehyde + NAD+ + H2O <=> Acetate + NADH + H+ (R00710, EC 1.2.1.3). Catalysed by aldehyde dehydrogenase (NAD+): aldh16a1, aldh2, aldh3a2b, 111581222, 111581226; aldehyde dehydrogenase family 9 member A1: aldh9a1a.1, aldh9a1b; aldehyde dehydrogenase family 7 member A1: aldh7a1.
- Acetaldehyde <=> Acetate. Acetaldehyde + NADP+ + H2O <=> Acetate + NADPH + H+ (R00711, EC 1.2.1.5). Catalysed by aldehyde dehydrogenase (NAD(P)+): aldh1a3, aldh3b4, aldh3b1, 111581062.
- Pyruvate <=> (R)-Lactate. (R)-Lactate + 2 Ferricytochrome c <=> Pyruvate + 2 Ferrocytochrome c + 2 H+ (R00197, EC 1.1.2.4). Catalysed by D-lactate dehydrogenase (cytochrome): ldhd (111585281).
- Acetyl phosphate <=> Acetate. Acetyl phosphate + H2O <=> Acetate + Orthophosphate (R00317, EC 3.6.1.7). Catalysed by acylphosphatase: acyp2 (111563962), 111565268, acyp1 (111574575).
- Pyruvate <=> Acetyl-CoA. Pyruvate + CoA + NAD+ <=> Acetyl-CoA + CO2 + NADH + H+ (R00209, EC 1.2.1.104). Catalysed by pyruvate dehydrogenase E1 component subunit alpha: pdha1b (111564564), pdha1a (111573817); pyruvate dehydrogenase E1 component subunit beta: pdhb (111575268); dihydrolipoyl dehydrogenase: dldh; pyruvate dehydrogenase E2 component (dihydrolipoyllysine-residue acetyltransferase): dlat (111580642), 111580783.
- Pyruvate <=> (S)-Lactate. (S)-Lactate + NAD+ <=> Pyruvate + NADH + H+ (R00703, EC 1.1.1.27). Catalysed by L-lactate dehydrogenase: ldhbb (111566779), ldhba (111573496), ldha (111574434).
- Pyruvate <=> L-Cysteine. L-Cysteine + H2O <=> Hydrogen sulfide + Pyruvate + Ammonia (R00782, EC 4.4.1.1, 4.4.1.13). Catalysed by kynurenine---oxoglutarate transaminase / cysteine-S-conjugate beta-lyase / glutamine---phenylpyruvate transaminase: kyat1, kyat3; cystathionine gamma-lyase: cth.
- L-Cystine <=> Thiocysteine. L-Cystine + H2O <=> Pyruvate + Ammonia + Thiocysteine (R02408, EC 4.4.1.1, 4.4.1.13). Catalysed by kynurenine---oxoglutarate transaminase / cysteine-S-conjugate beta-lyase / glutamine---phenylpyruvate transaminase: kyat1, kyat3; cystathionine gamma-lyase: cth.
- L-Cysteate <=> 3-Sulfopyruvate. L-Cysteate + 2-Oxoglutarate <=> 3-Sulfopyruvate + L-Glutamate (R02433, EC 2.6.1.1). Catalysed by aspartate aminotransferase, cytoplasmic: got1, got1l1, 111580410; aspartate aminotransferase, mitochondrial: got2b.
- Pyruvate <=> Mercaptopyruvate. Mercaptopyruvate + Thioredoxin <=> Hydrogen sulfide + Pyruvate + Thioredoxin disulfide (R03105, EC 2.8.1.2). Catalysed by thiosulfate/3-mercaptopyruvate sulfurtransferase: 111579881, 111583248, 111583249, 111583250, 111583251.
- Mercaptopyruvate <=> L-Cysteine. L-Cysteine + 2-Oxoglutarate <=> Mercaptopyruvate + L-Glutamate (R00895, EC 2.6.1.3). Catalysed by cysteine transaminase: zgc:110843 (111567604).
- 3-Sulfinylpyruvate <=> 3-Sulfino-L-alanine. 3-Sulfino-L-alanine + 2-Oxoglutarate <=> 3-Sulfinylpyruvate + L-Glutamate (R02619, EC 2.6.1.1). Catalysed by aspartate aminotransferase, cytoplasmic: got1, got1l1, 111580410; aspartate aminotransferase, mitochondrial: got2b.
- 3-Sulfino-L-alanine <=> L-Cysteine. L-Cysteine + Oxygen <=> 3-Sulfino-L-alanine (R00893, EC 1.13.11.20). Catalysed by cysteine dioxygenase: cdo1 (111564699).
- L-Cysteine + [Enzyme]-cysteine <=> [Enzyme]-S-sulfanylcysteine. [Enzyme]-cysteine + L-Cysteine <=> [Enzyme]-S-sulfanylcysteine + L-Alanine (R07460, EC 2.8.1.7). Catalysed by cysteine desulfurase: nfs1 (111582808).
- 3-Sulfino-L-alanine <=> Hypotaurine. 3-Sulfino-L-alanine <=> Hypotaurine + CO2 (R02466, EC 4.1.1.15, 4.1.1.29). Catalysed by glutamate decarboxylase: gad2, gad1a, 111588076; sulfinoalanine decarboxylase / aspartate 1-decarboxylase: gadl1, csad.
- Taurine <=> L-Cysteate. L-Cysteate <=> Taurine + CO2 (R01682, EC 4.1.1.15, 4.1.1.29). Catalysed by glutamate decarboxylase: gad2, gad1a, 111588076; sulfinoalanine decarboxylase / aspartate 1-decarboxylase: gadl1, csad.
- Hypotaurine <=> Taurine. Hypotaurine + NADPH + H+ + Oxygen <=> Taurine + NADP+ + H2O (R12959, EC 1.8.1.-). Catalysed by dimethylaniline monooxygenase (N-oxide forming) / hypotaurine monooxygenase: 111577511, 111577512, 111577520, 111577525.
- Mercaptopyruvate <=> L-Cysteine. L-Cysteine + 2-Oxoglutarate <=> Mercaptopyruvate + Glutamate (R00896, EC 2.6.1.1). Catalysed by aspartate aminotransferase, cytoplasmic: got1, got1l1, 111580410; aspartate aminotransferase, mitochondrial: got2b.
- Phosphoenolpyruvate <=> Pyruvate. Nucleoside triphosphate + Pyruvate <=> NDP + Phosphoenolpyruvate (R02320, EC 2.7.1.40). Catalysed by pyruvate kinase: pklr, pkma, pkmb.
- Oxaloacetate <=> L-Aspartate. L-Aspartate + H2O + Oxygen <=> Oxaloacetate + Ammonia + Hydrogen peroxide (R00357, EC 1.4.3.2). Catalysed by L-amino-acid oxidase: 111571215, il4i1, 111585375, 111585379.
- 2-Oxoglutarate <=> Succinyl-CoA. 2-Oxoglutarate + CoA + NAD+ <=> Succinyl-CoA + CO2 + NADH + H+ (R08549, EC 1.2.1.105). Catalysed by 2-oxoglutarate dehydrogenase E1 component: ogdhl, ogdhb, ogdha; dihydrolipoyl dehydrogenase: dldh; 2-oxoglutarate dehydrogenase E2 component (dihydrolipoamide succinyltransferase): dlst, 111583364.
- D-Glutamate <=> D-Glutamine. D-Glutamine + H2O <=> D-Glutamate + Ammonia (R01579, EC 3.5.1.2). Catalysed by glutaminase: glsb, gls2a, 111574163, gls2b.
- D-Glutamate <=> 5-Oxo-D-proline. D-Glutamate <=> 5-Oxo-D-proline + H2O (R01583, EC 4.2.1.48). Catalysed by D-glutamate cyclase: dglucy (111576395), 111576396.
- trans,trans-Farnesyl diphosphate <=> Squalene. 2 trans,trans-Farnesyl diphosphate + NADPH + H+ <=> Squalene + 2 Diphosphate + NADP+ (R06223, EC 2.5.1.21). Catalysed by farnesyl-diphosphate farnesyltransferase: fdft1.
- Lanosterol <=> 4,4-Dimethyl-5alpha-cholesta-8,14,24-trien-3beta-ol. Lanosterol + 6 Reduced ferredoxin + 6 H+ + 3 Oxygen <=> 4,4-Dimethyl-5alpha-cholesta-8,14,24-trien-3beta-ol + Formate + 6 Oxidized ferredoxin + 4 H2O (R12323, EC 1.14.15.36). Catalysed by sterol 14alpha-demethylase: 111565075, 129350737.
- Zymosterol <=> 5alpha-Cholesta-7,24-dien-3beta-ol (R04804, EC 5.3.3.5). Catalysed by cholestenol Delta-isomerase: ebp.
- Desmosterol <=> Cholesterol. Cholesterol + NADP+ <=> Desmosterol + H+ + NADPH (R01457, EC 1.3.1.72). Catalysed by Delta24-sterol reductase: dhcr24.
- 7-Dehydrodesmosterol <=> 7-Dehydrocholesterol. 7-Dehydrodesmosterol + NADPH + H+ <=> 7-Dehydrocholesterol + NADP+ (R07507, EC 1.3.1.72). Catalysed by Delta24-sterol reductase: dhcr24.
- Lathosterol <=> 5alpha-Cholesta-7,24-dien-3beta-ol. Lathosterol + NADP+ <=> 5alpha-Cholesta-7,24-dien-3beta-ol + NADPH + H+ (R05703, EC 1.3.1.72). Catalysed by Delta24-sterol reductase: dhcr24.
- 2-Methylpropanoyl-CoA <=> 2-Methylprop-2-enoyl-CoA. 2-Methylpropanoyl-CoA + Acceptor <=> 2-Methylprop-2-enoyl-CoA + Reduced acceptor (R02661, EC 1.3.8.1, 1.3.8.5, 1.3.8.7, 1.3.99.-). Catalysed by butyryl-CoA dehydrogenase: acads; acyl-CoA dehydrogenase: acadm; short-chain 2-methylacyl-CoA dehydrogenase: acadsb; isobutyryl-CoA dehydrogenase: acad8 (111565118).
- 2-Methylprop-2-enoyl-CoA <=> (S)-3-Hydroxyisobutyryl-CoA. 2-Methylprop-2-enoyl-CoA + H2O <=> (S)-3-Hydroxyisobutyryl-CoA (R04224, EC 4.2.1.17). Catalysed by enoyl-CoA hydratase: echs1; enoyl-CoA hydratase / 3-hydroxyacyl-CoA dehydrogenase / 3,2-trans-enoyl-CoA isomerase: ehhadh; enoyl-CoA hydratase / long-chain 3-hydroxyacyl-CoA dehydrogenase: hadhab, hadhaa.
- (S)-3-Hydroxyisobutyryl-CoA <=> (S)-3-Hydroxyisobutyrate. (S)-3-Hydroxyisobutyryl-CoA + H2O <=> CoA + (S)-3-Hydroxyisobutyrate (R05064, EC 3.1.2.4). Catalysed by 3-hydroxyisobutyryl-CoA hydrolase: hibch.
- (S)-3-Hydroxyisobutyrate <=> (S)-Methylmalonate semialdehyde. (S)-3-Hydroxyisobutyrate + NAD+ <=> (S)-Methylmalonate semialdehyde + NADH + H+ (R05066, EC 1.1.1.31). Catalysed by 3-hydroxyisobutyrate dehydrogenase: hibadha (111570278), hibadhb (111588835).
- (S)-Methylmalonate semialdehyde <=> Propanoyl-CoA. (S)-Methylmalonate semialdehyde + CoA + NAD+ <=> Propanoyl-CoA + CO2 + NADH + H+ (R00935, EC 1.2.1.27). Catalysed by malonate-semialdehyde dehydrogenase (acetylating) / methylmalonate-semialdehyde dehydrogenase: aldh6a1, 111585849.
- (S)-Methylmalonate semialdehyde <=> Methylmalonate. (S)-Methylmalonate semialdehyde + NAD+ + H2O <=> Methylmalonate + NADH + H+ (R03869, EC 1.2.1.3). Catalysed by aldehyde dehydrogenase (NAD+): aldh16a1, aldh2, aldh3a2b, 111581222, 111581226; aldehyde dehydrogenase family 9 member A1: aldh9a1a.1, aldh9a1b; aldehyde dehydrogenase family 7 member A1: aldh7a1.
- (S)-Methylmalonate semialdehyde <=> Methylmalonate. Methylmalonate + Hydrogen peroxide <=> (S)-Methylmalonate semialdehyde + Oxygen + H2O (R03871, EC 1.2.3.1). Catalysed by aldehyde oxidase: aox6.
- (S)-Methylmalonate semialdehyde <=> L-3-Aminoisobutanoate. L-3-Aminoisobutanoate + 2-Oxoglutarate <=> (S)-Methylmalonate semialdehyde + L-Glutamate (R04188, EC 2.6.1.22). Catalysed by 4-aminobutyrate aminotransferase / (S)-3-amino-2-methylpropionate transaminase: abat.
- 2-Methylpropanoyl-CoA <=> [Dihydrolipoyllysine-residue (2-methylpropanoyl)transferase] S-(2-methylpropanoyl)dihydrolipoyllysine. 2-Methylpropanoyl-CoA + Enzyme N6-(dihydrolipoyl)lysine <=> CoA + [Dihydrolipoyllysine-residue (2-methylpropanoyl)transferase] S-(2-methylpropanoyl)dihydrolipoyllysine (R02662, EC 2.3.1.168). Catalysed by 2-oxoisovalerate dehydrogenase E2 component (dihydrolipoyl transacylase): dbt.
- (9Z,12Z,15Z)-Octadecatrienoic acid <=> Phosphatidylcholine. Phosphatidylcholine + H2O <=> 1-Acyl-sn-glycero-3-phosphocholine + (9Z,12Z,15Z)-Octadecatrienoic acid (R07859, EC 3.1.1.4). Catalysed by secretory phospholipase A2: proca1 (111567505), pla2g3 (111572913), 111574313, 111574314, 111574315, 111575054, pla2g12b (111576104), pla2g10 (111576712), pla2g12a (111579352), 111580366, 111586177, 129347234; phospholipase B1, membrane-associated: plb1 (111573275), 111578341, si:dkey-177p2.18 (118470902); cytosolic phospholipase A2: pla2g4ab (111585764), 111586157, zmp:0000000629 (111586158); calcium-independent phospholipase A2: 111588208; HRAS-like suppressor 3: 111576369, 111580109, plaat1l (118470808).
- Phosphatidylcholine <=> Phosphatidate. Phosphatidylcholine + H2O <=> Phosphatidate + Choline (R01310, EC 3.1.4.4). Catalysed by phospholipase D1/2: pld1a (111569664), pld2 (111577646), pld1b (111583755); phospholipase D3/4: pld4 (111582270), pld3 (111583200).
- Phosphatidylcholine <=> Phosphatidylserine. Phosphatidylcholine + L-Serine <=> Phosphatidylserine + Choline (R07377). Catalysed by phosphatidylserine synthase 1: ptdss1b (111563762), ptdss1a (111572021).
- (9Z,12Z,15Z)-Octadecatrienoic acid <=> Phosphatidylcholine. Phosphatidylcholine + H2O <=> 2-Acyl-sn-glycero-3-phosphocholine + (9Z,12Z,15Z)-Octadecatrienoic acid (R07860, EC 3.1.1.32). Catalysed by HRAS-like suppressor 3: 111576369, 111580109, plaat1l.
- Phenylpyruvate <=> 2-Hydroxyphenylacetate. Phenylpyruvate + Oxygen <=> 2-Hydroxyphenylacetate + CO2 (R01372, EC 1.13.11.27). Catalysed by 4-hydroxyphenylpyruvate dioxygenase: hpda, hpdb.
- Phenylpyruvate <=> 2-Hydroxy-3-phenylpropenoate (R01378, EC 5.3.2.1). Catalysed by phenylpyruvate tautomerase: 111578098, mif (111583658).
- L-Phenylalanine <=> Phenylpyruvate. L-Phenylalanine + H2O + Oxygen <=> Phenylpyruvate + Ammonia + Hydrogen peroxide (R00689, EC 1.4.3.2). Catalysed by L-amino-acid oxidase: 111571215, il4i1, 111585375, 111585379.
- Phenylacetic acid <=> Phenylacetaldehyde. Phenylacetaldehyde + NAD+ + H2O <=> Phenylacetic acid + NADH + H+ (R02536, EC 1.2.1.5). Catalysed by aldehyde dehydrogenase (NAD(P)+): aldh1a3, aldh3b4, aldh3b1, 111581062.
- Phenylacetic acid <=> Phenylacetaldehyde. Phenylacetaldehyde + NADP+ + H2O <=> Phenylacetic acid + NADPH + H+ (R02537, EC 1.2.1.5). Catalysed by aldehyde dehydrogenase (NAD(P)+): aldh1a3, aldh3b4, aldh3b1, 111581062.
- 3-Fumarylpyruvate <=> Fumarate + Pyruvate. 3-Fumarylpyruvate + H2O <=> Fumarate + Pyruvate (R01085, EC 3.7.1.5). Catalysed by acylpyruvate hydrolase: fahd1 (111578205).
- Gentisate aldehyde <=> 2,5-Dihydroxybenzoate. 2,5-Dihydroxybenzoate + Hydrogen peroxide <=> Gentisate aldehyde + Oxygen + H2O (R02657, EC 1.2.3.1). Catalysed by aldehyde oxidase: aox6.
- L-Phenylalanine <=> Phenethylamine. L-Phenylalanine <=> Phenethylamine + CO2 (R00699, EC 4.1.1.28). Catalysed by aromatic-L-amino-acid/L-tryptophan decarboxylase: ddc.
- L-Phenylalanine <=> L-Tyrosine. Tetrahydrobiopterin + L-Phenylalanine + Oxygen <=> Dihydrobiopterin + L-Tyrosine + H2O (R01795, EC 1.14.16.1). Catalysed by phenylalanine-4-hydroxylase: pah (111586654).
- L-Tyrosine + 3,4-Dihydroxy-L-phenylalanine <=> Dopaquinone. 3,4-Dihydroxy-L-phenylalanine + L-Tyrosine + Oxygen <=> Dopaquinone + 3,4-Dihydroxy-L-phenylalanine + H2O (R02078, EC 1.14.18.1). Catalysed by tyrosinase: 111565888, tyr, 111573059.
- 3-(4-Hydroxyphenyl)pyruvate <=> 2-Hydroxy-3-(4-hydroxyphenyl)propenoate (R03342, EC 5.3.2.1). Catalysed by phenylpyruvate tautomerase: 111578098, mif.
- 4-Hydroxyphenylacetaldehyde <=> 4-Hydroxyphenylacetate. 4-Hydroxyphenylacetaldehyde + NAD+ + H2O <=> 4-Hydroxyphenylacetate + NADH + H+ (R02695, EC 1.2.1.5). Catalysed by aldehyde dehydrogenase (NAD(P)+): aldh1a3, aldh3b4, aldh3b1, 111581062.
- 4-Hydroxyphenylacetaldehyde <=> 4-Hydroxyphenylacetate. 4-Hydroxyphenylacetaldehyde + NADP+ + H2O <=> 4-Hydroxyphenylacetate + NADPH + H+ (R02697, EC 1.2.1.5). Catalysed by aldehyde dehydrogenase (NAD(P)+): aldh1a3, aldh3b4, aldh3b1, 111581062.
- Mandelonitrile <=> Prunasin. Prunasin + H2O <=> Mandelonitrile + D-Glucose (R02558, EC 3.2.1.21). Catalysed by beta-glucosidase: gba3 (111573595).
- Prunasin <=> Amygdalin. Prunasin + D-Glucose <=> Amygdalin + H2O (R02985, EC 3.2.1.21). Catalysed by beta-glucosidase: gba3.
- Quercetin <=> Isoquercitrin. Isoquercitrin + H2O <=> Quercetin + beta-D-Glucose (R13065, EC 3.2.1.21). Catalysed by beta-glucosidase: gba3.
- 4-Coumaryl alcohol <=> p-Hydroxyphenyl lignin (R04007, EC 1.11.1.7). Catalysed by peroxiredoxin 6: prdx6 (111577521), 111587176.
- Coniferyl alcohol <=> Guaiacyl lignin (R02596, EC 1.11.1.7). Catalysed by peroxiredoxin 6: prdx6, 111587176.
- Sinapyl alcohol <=> Syringyl lignin (R03919, EC 1.11.1.7). Catalysed by peroxiredoxin 6: prdx6, 111587176.
- cis-Aconitate <=> Itaconate. cis-Aconitate <=> Itaconate + CO2 (R02243, EC 4.1.1.6). Catalysed by aconitate decarboxylase: acod1 (111576374), irg1l (111587042).
- Citrate <=> beta-Citryl-L-glutamate. ATP + Citrate + L-Glutamate <=> ADP + Orthophosphate + beta-Citryl-L-glutamate (R10677, EC 6.3.1.17). Catalysed by beta-citrylglutamate/N-acetylaspartylglutamate synthase: rimkla (111585273).
- 3-Phospho-D-glyceroyl phosphate <=> 2,3-Bisphospho-D-glycerate (R01662, EC 5.4.2.4). Catalysed by bisphosphoglycerate/phosphoglycerate mutase: bpgm.
- 2,3-Bisphospho-D-glycerate <=> 3-Phospho-D-glycerate. 2,3-Bisphospho-D-glycerate + Protein histidine <=> 3-Phospho-D-glycerate + Protein N(tau)-phospho-L-histidine (R01516, EC 5.4.2.11). Catalysed by bisphosphoglycerate/phosphoglycerate mutase: bpgm.
- 2,3-Bisphospho-D-glycerate <=> 2-Phospho-D-glycerate. 2,3-Bisphospho-D-glycerate + H2O <=> 2-Phospho-D-glycerate + Orthophosphate (R09532, EC 3.1.3.80). Catalysed by multiple inositol-polyphosphate phosphatase / 2,3-bisphosphoglycerate 3-phosphatase: 111585457, 111588570, 111588571, 129347477.
- D-Ribulose 5-phosphate <=> D-Ribulose. ATP + D-Ribulose <=> ADP + D-Ribulose 5-phosphate (R01526, EC 2.7.1.47). Catalysed by D-ribulokinase: fggy (111587165).
- GTP <=> GMP. GTP + H2O <=> GMP + Diphosphate (R00426, EC 3.6.1.9). Catalysed by ectonucleotide pyrophosphatase/phosphodiesterase family member 1/3: 111571913, enpp1.
- GMP <=> GDP. GDP + H2O <=> GMP + Orthophosphate (R00328, EC 3.6.1.5, 3.6.1.6). Catalysed by apyrase: entpd1, entpd3; ectonucleoside triphosphate diphosphohydrolase 5/6: entpd6 (111578737), entpd5a (111583163), entpd5b (111585858); soluble calcium-activated nucleotidase 1: cant1a (111579424), cant1b (111581964); ectonucleoside triphosphate diphosphohydrolase 4: entpd4 (111578657).
- GDP <=> GTP. GTP + H2O <=> GDP + Orthophosphate (R00335, EC 3.6.1.5). Catalysed by apyrase: entpd1, entpd3.
- Guanosine 3'-diphosphate 5'-triphosphate <=> Guanosine 3',5'-bis(diphosphate). Guanosine 3'-diphosphate 5'-triphosphate + H2O <=> Guanosine 3',5'-bis(diphosphate) + Orthophosphate (R03409, EC 3.6.1.11). Catalysed by exopolyphosphatase: 111563413, prune1 (111587991).
- Guanosine 3',5'-bis(diphosphate) <=> GDP. Guanosine 3',5'-bis(diphosphate) + H2O <=> GDP + Diphosphate (R00336, EC 3.1.7.2). Catalysed by guanosine-3',5'-bis(diphosphate) 3'-pyrophosphohydrolase: hddc3 (111579671).
- GDP <=> GTP. GTP + Pyruvate <=> GDP + Phosphoenolpyruvate (R00430, EC 2.7.1.40). Catalysed by pyruvate kinase: pklr, pkma, pkmb.
- GTP <=> 3',5'-Cyclic GMP. GTP <=> 3',5'-Cyclic GMP + Diphosphate (R00434, EC 4.6.1.1, 4.6.1.2). Catalysed by guanylate cyclase, other: 111569537, 111573014; adenylate cyclase 1: 111568697, 111569882; adenylate cyclase 2: adcy2b (111562440), adcy2a (111573422), 111585533; adenylate cyclase 3: 111578872, adcy3a (111588972); adenylate cyclase 5: adcy5 (111573705); adenylate cyclase 6: 111567033, 111576524; adenylate cyclase 7: adcy7 (111572244); adenylate cyclase 8: 111566062, adcy8 (111568870), si:dkey-206f10.1 (111584658); adenylate cyclase 9: adcy9a (111569892), 111582512; guanylate cyclase soluble subunit alpha: gucy1a1 (111575320), gucy1a2 (111580973); guanylate cyclase soluble subunit beta: gucy1b1 (111575322), gucy1b2 (111579040); heat-stable enterotoxin receptor: gucy2ca (111571297), gucy2cb (111583570); guanylate cyclase 2D/E: 111584162; guanylate cyclase 2F: gucy2f (111569185), gc2 (111575406); atrial natriuretic peptide receptor 1: npr1b (111568716), npr1a (111575228), 129349277, 129350726; atrial natriuretic peptide receptor 2: 111579687, npr2 (111581446), 111586261; guanylate cyclase 2G: gucy2g (111563179).
- 3',5'-Cyclic GMP <=> GMP. 3',5'-Cyclic GMP + H2O <=> GMP (R01234, EC 3.1.4.17, 3.1.4.35). Catalysed by rod cGMP-specific 3',5'-cyclic phosphodiesterase subunit alpha: pde6a (111580086); cGMP-inhibited 3',5'-cyclic phosphodiesterase B: pde3b (111563275); dual 3',5'-cyclic-AMP and -GMP phosphodiesterase 11: pde11a (111577829), pde11al (111588870); calcium/calmodulin-dependent 3',5'-cyclic nucleotide phosphodiesterase: 111578049, pde1a (111579590), pde1cb (111585119), pde1ca (111589186); rod cGMP-specific 3',5'-cyclic phosphodiesterase subunit beta: pde6b (111567077); cone cGMP-specific 3',5'-cyclic phosphodiesterase subunit alpha': 111564372, pde6c (111573047); retinal rod rhodopsin-sensitive cGMP 3',5'-cyclic phosphodiesterase subunit delta: pde6d (111576814); high affinity cGMP-specific 3',5'-cyclic phosphodiesterase 9: si:dkey-219c10.4 (111564175), 111573214, pde9aa (111580554), pde9ac (111582580); cGMP-specific 3',5'-cyclic phosphodiesterase: pde5aa (111567095), pde5ab (111568443); cGMP-dependent 3',5'-cyclic phosphodiesterase: pde2a (111579029); cAMP and cAMP-inhibited cGMP 3',5'-cyclic phosphodiesterase 10: pde10a (111576091); cGMP-inhibited 3',5'-cyclic phosphodiesterase A: 111573642, 111582219.
- Guanine <=> GMP. GMP + Diphosphate <=> Guanine + 5-Phospho-alpha-D-ribose 1-diphosphate (R01229, EC 2.4.2.8). Catalysed by hypoxanthine phosphoribosyltransferase: hprt1l (111569686), hprt1 (111577236).
- Xanthine <=> Xanthosine 5'-phosphate. Xanthosine 5'-phosphate + Diphosphate <=> Xanthine + 5-Phospho-alpha-D-ribose 1-diphosphate (R02142, EC 2.4.2.8). Catalysed by hypoxanthine phosphoribosyltransferase: hprt1l, hprt1.
- Xanthosine 5'-phosphate <=> Xanthosine. Xanthosine 5'-phosphate + H2O <=> Xanthosine + Orthophosphate (R02719, EC 3.1.3.5). Catalysed by 5'-nucleotidase: 111562645, nt5c2a, 111566196, nt5c1aa, nt5c2l1, nt5c2b, 111571616, 111577961, 111583148; 5'-nucleotidase: nt5e.
- Xanthosine <=> Xanthine. Xanthosine + Orthophosphate <=> Xanthine + alpha-D-Ribose 1-phosphate (R02297, EC 2.4.2.1). Catalysed by purine-nucleoside phosphorylase: 111564906, pnp4b, pnp5a, pnp4a, pnp6.
- 1,7-Dimethylxanthine <=> 5-Acetylamino-6-formylamino-3-methyluracil (R07940, EC 2.3.1.5). Catalysed by arylamine N-acetyltransferase: si:dkey-78a14.4 (111572268).
- 1,7-Dimethylxanthine <=> 1,7-Dimethyluric acid. 1,7-Dimethylxanthine + Oxygen + H2O <=> 1,7-Dimethyluric acid + Hydrogen peroxide (R07977, EC 1.17.3.2). Catalysed by xanthine dehydrogenase/oxidase: xdh.
- dGTP <=> dGMP. dGTP + H2O <=> dGMP + Diphosphate (R01855, EC 3.6.1.-). Catalysed by XTP/dITP diphosphohydrolase: itpa (111577518).
- Deoxyguanosine <=> dGMP. ATP + Deoxyguanosine <=> ADP + dGMP (R01967, EC 2.7.1.113). Catalysed by deoxycitidine/deoxyadenosine/deoxyguanosine kinase: 111563398, dck (111565434); deoxyguanosine kinase: 111575853.
- Deoxyguanosine <=> dGMP. dGMP + H2O <=> Deoxyguanosine + Orthophosphate (R01968, EC 3.1.3.5, 3.1.3.89). Catalysed by 5'-nucleotidase: 111562645, nt5c2a, 111566196, nt5c1aa, nt5c2l1, nt5c2b, 111571616, 111577961, 111583148; 5'-deoxynucleotidase: hddc2 (111580639); 5'-nucleotidase: nt5e.
- Deoxyguanosine <=> Guanine. Deoxyguanosine + Orthophosphate <=> Guanine + 2-Deoxy-D-ribose 1-phosphate (R01969, EC 2.4.2.1). Catalysed by purine-nucleoside phosphorylase: 111564906, pnp4b, pnp5a, pnp4a, pnp6.
- Dihydrofolate <=> Folate. Dihydrofolate + NAD+ <=> Folate + NADH + H+ (R02235, EC 1.5.1.3). Catalysed by dihydrofolate reductase: zgc:153031, dhfr.
- Folate <=> Tetrahydrofolate. Tetrahydrofolate + 2 NAD+ <=> Folate + 2 NADH + 2 H+ (R00937, EC 1.5.1.3). Catalysed by dihydrofolate reductase: zgc:153031, dhfr.
- Tetrahydrofolate <=> 10-Formyltetrahydrofolate. 10-Formyltetrahydrofolate + NADP+ + H2O <=> Tetrahydrofolate + CO2 + NADPH + H+ (R00941, EC 1.5.1.6). Catalysed by formyltetrahydrofolate dehydrogenase: aldh1l1 (111580328), aldh1l2 (111589053).
- 5,10-Methylenetetrahydrofolate <=> 5-Methyltetrahydrofolate. 5-Methyltetrahydrofolate + NADP+ <=> 5,10-Methylenetetrahydrofolate + NADPH + H+ (R01224, EC 1.5.1.53). Catalysed by methylenetetrahydrofolate reductase (NADPH): mthfr (111566112).
- Tetrahydrofolate <=> Folinic acid. Folinic acid + L-Glutamate <=> Tetrahydrofolate + N-Formyl-L-glutamate (R03189, EC 2.1.2.5). Catalysed by glutamate formiminotransferase / formiminotetrahydrofolate cyclodeaminase: ftcd.
- Folinic acid <=> 5,10-Methenyltetrahydrofolate. ATP + Folinic acid + H+ <=> ADP + Orthophosphate + 5,10-Methenyltetrahydrofolate (R02301, EC 6.3.3.2). Catalysed by 5-formyltetrahydrofolate cyclo-ligase: mthfs (111581068).
- 5,10-Methenyltetrahydrofolate <=> 5-Formiminotetrahydrofolate. 5-Formiminotetrahydrofolate + H+ <=> 5,10-Methenyltetrahydrofolate + Ammonia (R02302, EC 4.3.1.4). Catalysed by glutamate formiminotransferase / formiminotetrahydrofolate cyclodeaminase: ftcd.
- Tetrahydrofolate <=> 10-Formyltetrahydrofolate. L-Methionyl-tRNA + 10-Formyltetrahydrofolate <=> Tetrahydrofolate + N-Formylmethionyl-tRNA (R03940, EC 2.1.2.9). Catalysed by methionyl-tRNA formyltransferase: mtfmt (111583407).
- Tetrahydrofolate <=> 5,10-Methenyltetrahydrofolate. 5'-Phosphoribosylglycinamide + 5,10-Methenyltetrahydrofolate + H2O <=> 5'-Phosphoribosyl-N-formylglycinamide + Tetrahydrofolate (R04326, EC 2.1.2.2). Catalysed by phosphoribosylamine--glycine ligase / phosphoribosylglycinamide formyltransferase / phosphoribosylformylglycinamidine cyclo-ligase: gart.
- Folate <=> Tetrahydrofolate. Tetrahydrofolate + 2 NADP+ <=> Folate + 2 NADPH + 2 H+ (R00940, EC 1.5.1.3). Catalysed by dihydrofolate reductase: zgc:153031, dhfr.

Name of this pathway: Metabolic pathways - Amphiprion ocellaris (clown anemonefish)
KEGG pathway aoce01100
